Inorganic Ion Transport and Metabolism in an organism or community that the file does not name
Subsystem of SRR9219895.asm1 (Gibbons-Lab/2021_microbiome_course_data), a genome-scale metabolic model of an organism or community that the file does not name. It holds 53 reactions and 61 genes.
The model file names no subsystems; reactions are grouped by the subsystem or pathway that their identifiers have in BiGG, VMH, KEGG or MetaCyc, so a group may be only a fragment of its pathway.

1. Cuprous Oxidase (Cu+1) (CU1Opp), EC 1.16.3
   4 Cu+ + 4 H+ + O2 -> 4 Copper + 2 H2O  (periplasm)
   Genes: k141_203_17

2. Copper (Cu+2) ABC transporter (periplasm) (CU2abcpp), EC 3.6.3.4
   ATP [cytosol] + Copper [cytosol] + H2O [cytosol] -> ADP [cytosol] + Copper [periplasm] + H+ [cytosol] + Phosphate [cytosol]
   Genes: k141_17_20 or k141_17_25 or k141_21_3

3. FMNH2-dependent monooxygenase (methanesulfonate) (FDMO2), EC 1.14.14.34, 1.14.14.5
   Reduced FMN + Methanesulfonate + O2 -> Formaldehyde + FMN C17H19N4O9P + H2O + H+ + Sulfite  (cytosol)

4. Iron transport from ferric-dicitrate via ABC system (periplasm) (FE3DCITabcpp)
   ATP [cytosol] + Fe(III)dicitrate [periplasm] + H2O [cytosol] -> ADP [cytosol] + 2 Citrate [cytosol] + Iron (Fe3+) [cytosol] + H+ [cytosol] + Phosphate [cytosol]
   Genes: k141_128_3 or k141_171_65 or k141_95_54 or (k141_95_52 and k141_95_54) or (k141_137_6 and k141_137_7 and k141_137_8)

5. Fe-enterobactin transport via ABC system (periplasm) (FEENTERabcpp), EC 3.6.3.34
   ATP [cytosol] + Fe-enterobactin [periplasm] + H2O [cytosol] -> ADP [cytosol] + Fe-enterobactin [cytosol] + H+ [cytosol] + Phosphate [cytosol]
   Genes: (k141_137_7 and k141_137_8) or (k141_137_6 and k141_137_7 and k141_137_8)

6. Fe-enterobactin reduction (Fe(III)-unloading) (FEENTERR3)
   2 Fe-enterobactin + Reduced riboflavin -> 2 Enterochelin + 2 Fe2+ + 2 H+ + Riboflavin C17H20N4O6  (cytosol)

7. Iron (Fe+2) transport out via proton antiport (periplasm) (FE2t3pp)
   Fe2+ [cytosol] + H+ [periplasm] -> Fe2+ [periplasm] + H+ [cytosol]
   Genes: k141_152_21 or k141_197_12

8. Iron (II) transport via ABC system (periplasm) (FE2abcpp)
   ATP [cytosol] + Fe2+ [periplasm] + H2O [cytosol] -> ADP [cytosol] + Fe2+ [cytosol] + H+ [cytosol] + Phosphate [cytosol]
   Genes: k141_171_73 or (k141_123_3 and k141_2_13 and k141_2_14)

9. Ferroxidase (FEROc), EC 1.16.3.1
   4 Fe2+ + 4 H+ + O2 -> 4 Iron (Fe3+) + 2 H2O  (cytosol)
   Genes: k141_164_1

10. Iron (II) transport in via proton symport (periplasm) (FE2t2pp)
   Fe2+ [periplasm] + H+ [periplasm] -> Fe2+ [cytosol] + H+ [cytosol]
   Genes: k141_123_4 or k141_52_45

11. Ferroxidase (FEROpp), EC 1.16.3.1
   4 Fe2+ + 4 H+ + O2 -> 4 Iron (Fe3+) + 2 H2O  (periplasm)
   Genes: k141_203_17

12. Iron (III) transport via ABC system (periplasm to cytoplasm) (FE3abcpp), EC 3.6.3.30
   ATP [cytosol] + Iron (Fe3+) [periplasm] + H2O [cytosol] -> ADP [cytosol] + Iron (Fe3+) [cytosol] + H+ [cytosol] + Phosphate [cytosol]
   Genes: k141_33_65

13. Enterochelin transport (secretion periplasm) (FEENTERtex)
   Enterochelin [periplasm] + H+ [periplasm] -> Enterochelin [extracellular space] + H+ [cytosol]

14. Hydrogen sulfide oxidation (H2SO)
   Hydrogen sulfide + 2 O2 -> 2 H+ + Sulfate  (cytosol)
   Genes: none (spontaneous)

15. Mercury (Hg+2) ABC transporter (periplasm) (HG2abcpp)
   ATP [cytosol] + H2O [cytosol] + Mercury charged 2 [cytosol] -> ADP [cytosol] + H+ [cytosol] + Mercury charged 2 [periplasm] + Phosphate [cytosol]
   Genes: k141_17_25 or k141_21_3

16. Mercury (Hg+2) transport out via proton antiport (periplasm) (HG2t3pp)
   H+ [periplasm] + Mercury charged 2 [cytosol] -> H+ [cytosol] + Mercury charged 2 [periplasm]
   Genes: k141_152_21 or k141_197_12

17. Magnesium (Mg+2) ABC transporter (ubtake, periplasm) (MG2uabcpp), EC 3.6.3.2
   ATP [cytosol] + H2O [cytosol] + Magnesium [periplasm] -> ADP [cytosol] + H+ [cytosol] + Magnesium [cytosol] + Phosphate [cytosol]
   Genes: k141_171_41 or k141_26_39 or k141_85_7

18. Nitrious oxide transport (diffusion) (N2Otpp)
   Nitrous oxide [periplasm] <-> Nitrous oxide [cytosol]
   Genes: none (spontaneous)

19. Sodium transport out via proton antiport (cytoplasm to periplasm) (NAt3pp)
   H+ [periplasm] + Sodium [cytosol] -> H+ [cytosol] + Sodium [periplasm]
   Genes: k141_115_9 or k141_26_45

20. Ammonia reversible transport (periplasm) (NH4tpp)
   Ammonium [periplasm] <-> Ammonium [cytosol]
   Genes: none (spontaneous)

21. O2 transport via diffusion (periplasm) (O2tpp)
   O2 [periplasm] <-> O2 [cytosol]
   Genes: none (spontaneous)

22. Phosphate transport via ABC system (uptake, periplasm) (PIuabcpp), EC 3.6.3.27
   ATP [cytosol] + H2O [cytosol] + Phosphate [periplasm] -> ADP [cytosol] + H+ [cytosol] + 2 Phosphate [cytosol]
   Genes: k141_52_27 or (k141_52_24 and k141_52_27) or (k141_52_24 and k141_52_25 and k141_52_27) or (k141_17_9 and k141_52_24 and k141_52_26 and k141_52_27)

23. Salmochelin S4 Fe III transport via ABC system periplasm (SALCHS4FEabcpp)
   ATP [cytosol] + H2O [cytosol] + Salmochelin-S4-Fe-III [periplasm] -> ADP [cytosol] + H+ [cytosol] + Phosphate [cytosol] + Salmochelin-S4-Fe-III [cytosol]
   Genes: (k141_137_7 and k141_137_8) or (k141_137_6 and k141_137_7 and k141_137_8)

24. Salmochelin S4 Fe III reduction Fe III unloading (SALCHS4FER3)
   Reduced riboflavin + 2 Salmochelin-S4-Fe-III -> 2 Fe2+ + 4 H+ + Riboflavin C17H20N4O6 + 2 Salmochelin-S4  (cytosol)

25. Salmochelin S4 transport secretion periplasm (SALCHS4tex)
   H+ [periplasm] + Salmochelin-S4 [periplasm] -> H+ [cytosol] + Salmochelin-S4 [extracellular space]

26. Selenite transport via diffusion, cytosol (SELTt)
   Selenite [extracellular space] <-> Selenite [cytosol]

27. Selenatenate transport via ABC system (periplasm) (SELabcpp)
   ATP [cytosol] + H2O [cytosol] + Selenate [periplasm] -> ADP [cytosol] + H+ [cytosol] + Phosphate [cytosol] + Selenate [cytosol]
   Genes: k141_110_55 or k141_33_13 or (k141_119_25 and k141_125_28 and k141_130_23)

28. SELt
   Selenate [extracellular space] <-> Selenate [cytosol]

29. Selenate transport via proton symport (periplasm) (SELtpp)
   2 H+ [periplasm] + Selenate [periplasm] -> 2 H+ [cytosol] + Selenate [cytosol]
   Genes: k141_119_25 and k141_125_28 and k141_130_23

30. Selenite ABC transporter (periplasm) (SLNTabcpp)
   ATP [cytosol] + H2O [cytosol] + Selenite [periplasm] -> ADP [cytosol] + H+ [cytosol] + Phosphate [cytosol] + Selenite [cytosol]
   Genes: k141_119_25 and k141_125_28 and k141_130_23

31. Selenite transport via proton symport (periplasm) (SLNTtpp)
   H+ [periplasm] + Selenite [periplasm] -> H+ [cytosol] + Selenite [cytosol]
   Genes: k141_119_25 and k141_125_28 and k141_130_23

32. Sulfate transport in via proton symport (periplasm to cytoplasm) (SO4t2pp)
   H+ [periplasm] + Sulfate [periplasm] -> H+ [cytosol] + Sulfate [cytosol]
   Genes: k141_132_17

33. Sulfate transport via ABC system (periplasm) (SULabcpp), EC 3.6.3.25
   ATP [cytosol] + H2O [cytosol] + Sulfate [periplasm] -> ADP [cytosol] + H+ [cytosol] + Phosphate [cytosol] + Sulfate [cytosol]
   Genes: k141_110_55 or k141_132_3 or k141_83_16 or (k141_102_43 and k141_83_16) or (k141_119_25 and k141_130_23) or (k141_125_27 and k141_171_76) or (k141_125_28 and k141_130_23) or (k141_119_25 and k141_125_28 and k141_130_23)

34. Thiosulfate transport via ABC system (periplasm) (TSULabcpp), EC 3.6.3.25
   ATP [cytosol] + H2O [cytosol] + Thiosulfate [periplasm] -> ADP [cytosol] + H+ [cytosol] + Phosphate [cytosol] + Thiosulfate [cytosol]
   Genes: k141_110_55 or k141_132_3 or (k141_119_25 and k141_130_23) or (k141_125_28 and k141_130_23) or (k141_119_25 and k141_125_28 and k141_130_23)

35. Cadmium (Cd+2) ABC transporter (periplasm) (CD2abcpp), EC 3.6.3.3, 3.6.3.46
   ATP [cytosol] + Cadmium [cytosol] + H2O [cytosol] -> ADP [cytosol] + Cadmium [periplasm] + H+ [cytosol] + Phosphate [cytosol]
   Genes: k141_17_25 or k141_21_3

36. Cadmium (+2) transport in via permease (no H+) (CD2tpp)
   Cadmium [periplasm] -> Cadmium [cytosol]

37. Cadmium (Cd+2) transport out via proton antiport (periplasm) (CD2t3pp)
   Cadmium [cytosol] + H+ [periplasm] -> Cadmium [periplasm] + H+ [cytosol]
   Genes: k141_152_21 or k141_197_12

38. Chloride transport out via proton antiport (2:1) (periplasm) (CLt3_2pp)
   2 Chloride [cytosol] + H+ [periplasm] -> 2 Chloride [periplasm] + H+ [cytosol]
   Genes: k141_114_18

39. Chloride ion transport in via diffusion (periplasm) (CLtipp)
   Chloride [periplasm] -> Chloride [cytosol]

40. Cobalt (Co+2) ABC transporter (periplasm) (COBALT2abcpp)
   ATP [cytosol] + Co2+ [cytosol] + H2O [cytosol] -> ADP [cytosol] + Co2+ [periplasm] + H+ [cytosol] + Phosphate [cytosol]
   Genes: k141_17_25 or k141_190_27 or k141_21_3 or (k141_33_52 and k141_95_30 and k141_95_32)

41. Cobalt II transport via ABC system periplasm I (Cobalt2abcppI)
   ATP [cytosol] + Co2+ [periplasm] + H2O [cytosol] -> ADP [cytosol] + Co2+ [cytosol] + H+ [cytosol] + Phosphate [cytosol]
   Genes: k141_43_8 or k141_95_31 or (k141_33_52 and k141_95_30 and k141_95_32)

42. Cobalt (Co+2) transport out via proton antiport (periplasm) (COBALT2t3pp)
   Co2+ [cytosol] + H+ [periplasm] -> Co2+ [periplasm] + H+ [cytosol]
   Genes: k141_152_21 or k141_197_12

43. Potassium ABC transporter (periplasm) (Kabcpp), EC 3.6.3.10, 3.6.3.12
   ATP [cytosol] + H2O [cytosol] + Potassium [periplasm] -> ADP [cytosol] + H+ [cytosol] + Potassium [cytosol] + Phosphate [cytosol]
   Genes: k141_33_102

44. Potassium transport out via proton antiport (periplasm) (Kt3pp)
   H+ [periplasm] + Potassium [cytosol] -> H+ [cytosol] + Potassium [periplasm]
   Genes: k141_115_9

45. Potassium transport in via proton symport (periplasm) (Kt2pp)
   H+ [periplasm] + Potassium [periplasm] -> H+ [cytosol] + Potassium [cytosol]
   Genes: k141_110_33 or k141_69_40

46. Manganese (Mn+2) transport out via proton antiport (periplasm) (MN2t3pp)
   H+ [periplasm] + Manganese [cytosol] -> H+ [cytosol] + Manganese [periplasm]
   Genes: k141_152_21 or k141_197_12

47. Manganese Mn2 transport via ABC system periplasm (MNabc_1), EC 3.6.3.35
   ATP [cytosol] + H2O [cytosol] + Manganese [periplasm] -> ADP [cytosol] + H+ [cytosol] + Manganese [cytosol] + Phosphate [cytosol]
   Genes: (k141_187_17 and k141_187_18) or (k141_123_1 and k141_123_3 and k141_2_14) or (k141_123_2 and k141_123_3 and k141_2_13) or (k141_123_3 and k141_2_13 and k141_2_14) or (k141_187_16 and k141_187_17 and k141_187_18)

48. Nickle (Ni+2) ABC transporter (periplasm) (NI2abcpp), EC 3.6.3.24
   ATP [cytosol] + H2O [cytosol] + Nickel [cytosol] -> ADP [cytosol] + H+ [cytosol] + Nickel [periplasm] + Phosphate [cytosol]
   Genes: k141_17_25 or k141_21_3

49. Nickel transport via ABC system (uptake, periplasm) (NI2uabcpp), EC 3.6.3.24
   ATP [cytosol] + H2O [cytosol] + Nickel [periplasm] -> ADP [cytosol] + H+ [cytosol] + Nickel [cytosol] + Phosphate [cytosol]
   Genes: k141_26_39 or k141_37_11 or k141_95_30 or k141_95_43 or (k141_125_34 and k141_37_11 and k141_95_43) or (k141_33_52 and k141_95_30 and k141_95_32)

50. Nickle (Ni+2) transport out via proton antiport (periplasm) (NI2t3pp)
   H+ [periplasm] + Nickel [cytosol] -> H+ [cytosol] + Nickel [periplasm]
   Genes: k141_152_21 or k141_197_12

51. Zinc (Zn+2) ABC transporter, efflux (periplasm) (ZN2abcpp), EC 3.6.3.5
   ATP [cytosol] + H2O [cytosol] + Zinc [cytosol] -> ADP [cytosol] + H+ [cytosol] + Phosphate [cytosol] + Zinc [periplasm]
   Genes: k141_17_25 or k141_190_27 or k141_21_3

52. Zinc (Zn+2) transport via ABC system (periplasm) (ZNabcpp), EC 3.6.3.5
   ATP [cytosol] + H2O [cytosol] + Zinc [periplasm] -> ADP [cytosol] + H+ [cytosol] + Phosphate [cytosol] + Zinc [cytosol]
   Genes: k141_187_18 or (k141_123_3 and k141_187_18) or (k141_123_3 and k141_2_14) or (k141_171_65 and k141_187_18) or (k141_187_17 and k141_187_18) or (k141_187_18 and k141_2_15) or (k141_187_16 and k141_187_17 and k141_187_18)

53. Zinc (Zn+2) transport out via proton antiport (periplasm) (ZN2t3pp)
   H+ [periplasm] + Zinc [cytosol] -> H+ [cytosol] + Zinc [periplasm]
   Genes: k141_152_21 or k141_197_12

Genes: k141_17_25, k141_21_3, k141_152_21, k141_197_12, k141_114_18, k141_190_27, k141_33_52, k141_95_30, k141_95_32, k141_203_17, k141_17_20, k141_43_8, k141_95_31, k141_171_73, k141_123_3, k141_2_13, k141_2_14, k141_123_4, k141_52_45, k141_128_3, k141_171_65, k141_95_54, k141_95_52, k141_137_6, k141_137_7, k141_137_8, k141_33_65, k141_164_1, k141_33_102, k141_110_33, k141_69_40, k141_115_9, k141_171_41, k141_26_39, k141_85_7, k141_187_17, k141_187_18, k141_123_1, k141_123_2, k141_187_16, k141_26_45, k141_37_11, k141_95_43, k141_125_34, k141_52_27, k141_52_24, k141_52_25, k141_17_9, k141_52_26, k141_110_55, k141_33_13, k141_119_25, k141_125_28, k141_130_23, k141_132_17, k141_132_3, k141_83_16, k141_102_43, k141_125_27, k141_171_76, k141_2_15